One subsystem of EMBL GEMs Elusimicrobium minutum Pei191, a genome-scale metabolic model of Elusimicrobium minutum Pei191: 45 reactions and 35 genes.
The model file names no subsystems; reactions are grouped by the subsystem or pathway that their identifiers have in BiGG, VMH, KEGG or MetaCyc, so a group may be only a fragment of its pathway.

reaction | equation | compartment | EC | gene rule | PMID
Arabinose-5-phosphate isomerase | D-Ribulose 5-phosphate ⇌ D-Arabinose 5-phosphate | cytosol | 5.3.1.13 | WP_012414761.1 | -
N-acetylmuramate 6-phosphate hydrolase | N-acetylmuramate 6-phosphate + H2O → N-Acetyl-D-glucosamine 6-phosphate + D-Lactate | cytosol | 4.2.1.126 | WP_012415690.1 | -
N-acetylglucosamine-6-phosphate deacetylase | N-Acetyl-D-glucosamine 6-phosphate + H2O → Acetate + D-Glucosamine 6-phosphate | cytosol | 3.5.1.25 | WP_012415512.1 | -
Glucosamine-6-phosphate deaminase | D-Glucosamine 6-phosphate + H2O → D-Fructose 6-phosphate + Ammonium | cytosol | 3.5.99.6 | WP_012415513.1 | -
N-acetylmannosamine 6-phosphate epimerase | N-Acetyl-D-mannosamine 6-phosphate ⇌ N-Acetyl-D-glucosamine 6-phosphate | cytosol | 5.1.3.9 | - | -
Alcohol dehydrogenase (butanol) | NAD+ + Butanol ⇌ Butanal + H+ + NADH | cytosol | 1.1.1, 1.1.1.- | WP_012414925.1 | -
N-acetyl-D-mannosamine kinase | N-Acetyl-D-mannosamine + ATP → N-Acetyl-D-mannosamine 6-phosphate + ADP + H+ | cytosol | 2.7.1.60 | WP_012414305.1 | -
L-fucose isomerase | D Arabinose ⇌ D-Ribulose | cytosol | 5.3.1.3 | WP_012414391.1 | -
3,5-cyclic-nucleotide phosphodiesterase | H2O + Cyclic diguanosine monophosphate → H+ + 5-Phosphoguanylyl(3->5)guanosine | cytosol | - | WP_012414982.1 or WP_012415363.1 or WP_083759815.1 | -
Fatty acid oxidation (Butanoyl-CoA ) | Butanoyl-CoA + FAD + H2O + NAD+ → Acetoacetyl-CoA + FADH2 + H+ + NADH | cytosol | - | - | -
Beta-fructofuranosidase | H2O + Sucrose 6-phosphate → D-Fructose + D-Glucose 6-phosphate | cytosol | 3.2.1.26 | - | -
Hexokinase (D-fructose:ATP) | ATP + D-Fructose → ADP + D-Fructose 6-phosphate + H+ | cytosol | 2.7.1.4 | WP_012414539.1 | -
Phosphoglucomutase | D-Glucose 1-phosphate ⇌ D-Glucose 6-phosphate | cytosol | 5.4.2.5 | WP_012414295.1 or WP_012414541.1 or WP_012415434.1 or WP_012415486.1 or WP_012415505.1 | -
Galactokinase | ATP + D-Galactose ⇌ ADP + Alpha-D-Galactose 1-phosphate + H+ | cytosol | 2.7.1.6 | WP_012414779.1 | -
Glycerol kinase | ATP + Glycerol → ADP + Glycerol 3-phosphate + H+ | cytosol | 2.7.1.30 | WP_041691270.1 | -
Glycerol-3-phosphate dehydrogenase (NADP) | Glycerol 3-phosphate + NADP+ ⇌ Dihydroxyacetone phosphate + H+ + NADPH | cytosol | 1.1.1.94 | WP_012415277.1 | -
Alkaline phosphatase | Dihydroxyacetone phosphate + H2O → Dihydroxyacetone + Phosphate | cytosol | 3.1.3.2 | WP_012415385.1 | -
Hydroxypyruvate reductase (NADH) | H+ + Hydroxypyruvate + NADH → (R)-Glycerate + NAD+ | cytosol | 1.1.1.81 | WP_012414880.1 | -
Ketoinositol reductase | Myo-Inositol + NADP+ ⇌ H+ + NADPH + 2-Inosose | cytosol | - | - | -
Lactaldehyde dehydrogenase | H2O + L-Lactaldehyde + NAD+ → 2 H+ + L-Lactate + NADH | cytosol | 1.2.1.22 | WP_012414942.1 | -
Phosphoglycolate phosphatase | 2-Phosphoglycolate + H2O → Glycolate + Phosphate | cytosol | 3.1.3.18 | WP_052545820.1 | -
Glycolate oxidase | Glycolate + Menaquinone 8 → Glyoxylate + Menaquinol 8 | cytosol | - | WP_012414231.1 and WP_012414232.1 | -
Glycine transaminase | L-Glutamate + Glyoxylate → 2-Oxoglutarate + Glycine | cytosol | 2.6.1.44 | - | -
Phosphomannomutase | D-Mannose 1-phosphate ⇌ D-Mannose 6-phosphate | cytosol | 5.4.2.8 | WP_012414295.1 or WP_012414541.1 | -
Pyruvate synthase | 2-Oxobutanoate + CoA + Ferredoxin (oxidized form 4:2) ⇌ CO2 + H+ + Propanoyl-CoA + Ferredoxin (reduced form 4:2) | cytosol | - | WP_012415638.1 and WP_012415639.1 and WP_012415641.1 and WP_083759851.1 | -
4-methyl-2-oxopentaoate dehydrogenase (ferredoxin) | 4-Methyl-2-oxopentanoate + CoA + Ferredoxin (oxidized form 4:2) ⇌ CO2 + H+ + Isovaleryl-CoA + Ferredoxin (reduced form 4:2) | cytosol | - | WP_012415638.1 and WP_012415639.1 and WP_012415641.1 and WP_083759851.1 | -
3-methyl-2-oxobutanoate dehydrogenase (ferredoxin) | 3-Methyl-2-oxobutanoate + CoA + Ferredoxin (oxidized form 4:2) ⇌ CO2 + H+ + Isobutyryl-CoA + Ferredoxin (reduced form 4:2) | cytosol | - | WP_012415638.1 and WP_012415639.1 and WP_012415641.1 and WP_083759851.1 | -
3-methyl-2-oxopentanoate dehydrogenase (ferredoxin) | (S)-3-Methyl-2-oxopentanoate + CoA + Ferredoxin (oxidized form 4:2) ⇌ CO2 + H+ + 2-Methylbutanoyl-CoA + Ferredoxin (reduced form 4:2) | cytosol | - | WP_012415638.1 and WP_012415639.1 and WP_012415641.1 and WP_083759851.1 | -
Phosphate acetyltransferase | Phosphate + Propanoyl-CoA → CoA + Propanoyl phosphate | cytosol | 2.3.1.8 | - | -
Propionate kinase | ADP + Propanoyl phosphate ⇌ ATP + Propionate (n-C3:0) | cytosol | 2.7.2.15 | WP_012414890.1 | -
Acetate-CoA ligase (ADP-forming) | ATP + CoA + Propionate (n-C3:0) → ADP + Phosphate + Propanoyl-CoA | cytosol | 6.2.1.13 | - | -
Phosphopentomutase | Alpha-D-Ribose 1-phosphate ⇌ Alpha-D-Ribose 5-phosphate | cytosol | 5.4.2, 5.4.2.2, 5.4.2.7 | WP_012414295.1 or WP_012414456.1 or WP_012414541.1 | -
Phosphopentomutase 2 (deoxyribose) | 2-Deoxy-D-ribose 1-phosphate ⇌ 2-Deoxy-D-ribose 5-phosphate | cytosol | 5.4.2.7 | WP_012414456.1 | -
Deoxyribose-phosphate aldolase | 2-Deoxy-D-ribose 5-phosphate → Acetaldehyde + Glyceraldehyde 3-phosphate | cytosol | 4.1.2.4 | WP_012414332.1 | -
UDPglucose 4-epimerase | UDPglucose ⇌ UDPgalactose | cytosol | 5.1.3.2 | WP_012414778.1 or WP_012415208.1 | -
Xylose isomerase | D-Xylose ⇌ D-Xylulose | cytosol | 5.3.1.5 | - | -
Xylulokinase | ATP + D-Xylulose → ADP + H+ + D-Xylulose 5-phosphate | cytosol | 2.7.1.17 | - | -
Amylomaltase (maltotriose) | Maltose + Maltotriose → D-Glucose + Maltotetraose | cytosol | 2.4.1.25 | WP_012414558.1 | -
Amylomaltase (maltotetraose) | Maltose + Maltotetraose → D-Glucose + Maltopentaose | cytosol | 2.4.1.25 | WP_012414558.1 | -
Amylomaltase (maltopentaose) | Maltose + Maltopentaose → D-Glucose + Maltohexaose | cytosol | 2.4.1.25 | WP_012414558.1 | -
Amylomaltase (maltohexaose) | Maltose + Maltohexaose → D-Glucose + Maltoheptaose | cytosol | 2.4.1.25 | WP_012414558.1 | -
Maltodextrin phosphorylase (maltoheptaose) | Maltoheptaose + Phosphate ⇌ D-Glucose 1-phosphate + Maltohexaose | cytosol | 2.4.1.1 | - | -
Maltodextrin phosphorylase (maltopentaose) | Maltopentaose + Phosphate ⇌ D-Glucose 1-phosphate + Maltotetraose | cytosol | 2.4.1.1 | - | -
Maltodextrin phosphorylase (maltohexaose) | Maltohexaose + Phosphate ⇌ D-Glucose 1-phosphate + Maltopentaose | cytosol | 2.4.1.1 | - | -
Maltodextrin glucosidase (maltotetraose) | H2O + Maltotetraose → D-Glucose + Maltotriose | cytosol | - | - | -

Genes: WP_012414761.1, WP_012415690.1, WP_012415512.1, WP_012414925.1, WP_012415385.1, WP_012414558.1, WP_012414305.1, WP_012414391.1, WP_012414982.1, WP_012415363.1, WP_083759815.1, WP_012414332.1, WP_012415277.1, WP_012415513.1, WP_012414779.1, WP_012414231.1, WP_012414232.1, WP_041691270.1, WP_012414539.1, WP_012414880.1, WP_012414942.1, WP_052545820.1, WP_012414295.1, WP_012414541.1, WP_012415434.1, WP_012415486.1, WP_012415505.1, WP_012415638.1, WP_012415639.1, WP_012415641.1, WP_083759851.1, WP_012414890.1, WP_012414456.1, WP_012414778.1, WP_012415208.1

Subsystem: Alternate Carbon Metabolism